Cardiolipin Biosynthesis CL(a-13:0/i-15:0/a-17:0/20:0) (SMP0396162)

Organism: Homo sapiens
Category: Metabolite Pathway / Metabolic

Reactions among these elements
1. Dihydroxyacetone phosphate + NADH => Glycerol 3-phosphate + NAD; enzyme: Glycerol-3-phosphate dehydrogenase [NAD(+)], cytoplasmic (GPD1)
2. Anteisotridecanoyl-CoA + Glycerol 3-phosphate => Coenzyme A + LysoPA(a-13:0/0:0); enzyme: Glycerol-3-phosphate acyltransferase (GPAM)
3. LysoPA(a-13:0/0:0) + Isopentadecanoyl-CoA => PA(a-13:0/i-15:0) + Coenzyme A; enzyme: 1-Acyl-sn-glycerol-3-phosphate acyltransferase epsilon (AGPAT5)
4. Cytidine triphosphate + PA(a-13:0/i-15:0) => Pyrophosphate + CDP-DG(a-13:0/i-15:0); enzyme: Phosphatidate cytidylyltransferase 2 (CDS2)
5. CDP-DG(a-13:0/i-15:0) + Glycerol 3-phosphate => PGP(a-13:0/i-15:0) + Cytidine monophosphate; enzyme: CDP-diacylglycerol--glycerol-3-phosphate 3-phosphatidyltransferase, mitochondrial (PGS1)

Proteins
Glycerol-3-phosphate dehydrogenase [NAD(+)], cytoplasmic (GPD1, P21695); 1-Acyl-sn-glycerol-3-phosphate acyltransferase epsilon (AGPAT5, Q9NUQ2); Phosphatidate cytidylyltransferase 2 (CDS2, O95674); CDP-diacylglycerol--glycerol-3-phosphate 3-phosphatidyltransferase, mitochondrial (PGS1, Q32NB8); Phosphatidylglycerophosphatase and protein-tyrosine phosphatase 1 (PTPMT1, Q8WUK0); Cardiolipin synthase (CRLS1, Q9UJA2); Glycerol-3-phosphate acyltransferase

Genes in the diagram
GPAM

Metabolites
Anteisotridecanoyl-CoA; CDP-DG(a-13:0/i-15:0); Coenzyme A; Cytidine monophosphate; Cytidine triphosphate; Dihydroxyacetone phosphate; Glycerol 3-phosphate; Hydrogen Ion; Isopentadecanoyl-CoA; LysoPA(a-13:0/0:0); NAD; NADH; PA(a-13:0/i-15:0); PG(16:0/16:0); PGP(a-13:0/i-15:0); Phosphate; Pyrophosphate; Water

Description
Cardiolipin (CL) is an important component of the inner mitochondrial membrane where it constitutes about 20% of the total lipid composition. It is essential for the optimal function of numerous enzymes that are involved in mitochondrial energy metabolism (Wikipedia). Cardiolipin biosynthesis occurs mainly in the mitochondria, but there also exists an alternative synthesis route for CDP-diacylglycerol that takes place in the endoplasmic reticulum. This second route may supplement this pathway. All membrane-localized enzymes are coloured dark green in the image. First, dihydroxyacetone phosphate (or glycerone phosphate) from glycolysis is used by the cytosolic enzyme glycerol-3-phosphate dehydrogenase [NAD(+)] to synthesize sn-glycerol 3-phosphate. Second, the mitochondrial outer membrane enzyme glycerol-3-phosphate acyltransferase esterifies an acyl-group to the sn-1 position of sn-glycerol 3-phosphate to form 1-acyl-sn-glycerol 3-phosphate (lysophosphatidic acid or LPA). Third, the enzyme 1-acyl-sn-glycerol-3-phosphate acyltransferase converts LPA into phosphatidic acid (PA or 1,2-diacyl-sn-glycerol 3-phosphate) by esterifying an acyl-group to the sn-2 position of the glycerol backbone. PA is then transferred to the inner mitochondrial membrane to continue cardiolipin synthesis. Fourth, magnesium-dependent phosphatidate cytidylyltransferase catalyzes the conversion of PA into CDP-diacylglycerol. Fifth, CDP-diacylglycerol--glycerol-3-phosphate 3-phosphatidyltransferase synthesizes phosphatidylglycerophosphate (PGP). Sixth, phosphatidylglycerophosphatase and protein-tyrosine phosphatase dephosphorylates PGP to form phosphatidylglycerol (PG). Last, cardiolipin synthase catalyzes the synthesis of cardiolipin by transferring a phosphatidyl group from a second CDP-diacylglycerol to PG. It requires a divalent metal cation cofactor.

References
PMID 16678169, PMID 21173190, PMID 22409430, PMID 16460752, PMID 24549054, PMID 7772607, PMID 14702039, PMID 17974005